One subsystem of 387661.0 (lanl/friendlyNets), a genome-scale metabolic model of Parabacteroides johnsonii: 3 reactions.
The model file names no subsystems; reactions are grouped by the subsystem or pathway that their identifiers have in BiGG, VMH, KEGG or MetaCyc, so a group may be only a fragment of its pathway.

1. RXN-8629, EC 1.8.1.4
   DIHYDROLIPOYL-GCVH + NAD => PROTEIN-LIPOYLLYSINE + NADH + H+  (cytosol)

2. glycine:H-protein-lipoyllysine oxidoreductase (decarboxylating, acceptor-amino-methylating), EC 1.4.4.2
   Glycine + H+ + PROTEIN-LIPOYLLYSINE => CO2 + AMINOMETHYLDIHYDROLIPOYL-GCVH  (cytosol)

3. [protein]-8-S-aminomethyldihydrolipoyllysine:tetrahydrofolate aminomethyltransferase (ammonia-forming), EC 2.1.2.10
   AMINOMETHYLDIHYDROLIPOYL-GCVH + Tetrahydrofolate => NH3 + 5-10-Methylenetetrahydrofolate + DIHYDROLIPOYL-GCVH  (cytosol)

Subsystem: glycine biosynthesis II